One subsystem of SRR9222488.asm1 (Gibbons-Lab/2021_microbiome_course_data), a genome-scale metabolic model of an organism or community that the file does not name: 82 reactions and 7 genes.
The model file names no subsystems; reactions are grouped by the subsystem or pathway that their identifiers have in BiGG, VMH, KEGG or MetaCyc, so a group may be only a fragment of its pathway.

- 2',3'-Cyclic AMP [extracellular space] ⇌ 2',3'-Cyclic AMP [periplasm]. 23cAMP transport via diffusion (extracellular to periplasm), no gene assigned.
- 2',3'-Cyclic CMP [extracellular space] ⇌ 2',3'-Cyclic CMP [periplasm]. 23cCMP transport via diffusion (extracellular to periplasm), no gene assigned.
- 2',3'-Cyclic GMP [extracellular space] ⇌ 2',3'-Cyclic GMP [periplasm]. 23cGMP transport via diffusion (extracellular to periplasm), no gene assigned.
- 2',3'-Cyclic UMP [extracellular space] ⇌ 2',3'-Cyclic UMP [periplasm]. 23cUMP transport via diffusion (extracellular to periplasm), no gene assigned.
- 4-Aminobutanoate [extracellular space] ⇌ 4-Aminobutanoate [periplasm]. 4-aminobutyrate transport via diffusion (extracellular to periplasm), no gene assigned.
- N-Acetyl-D-glucosamine [extracellular space] ⇌ N-Acetyl-D-glucosamine [periplasm]. N-Acetyl-D-glucosamine transport via diffusion (extracellular to periplasm), no gene assigned.
- Acetate [extracellular space] ⇌ Acetate [periplasm]. Acetate transport via diffusion (extracellular to periplasm), no gene assigned.
- Adenine [extracellular space] ⇌ Adenine [periplasm]. Adenine transport via diffusion (extracellular to periplasm), no gene assigned.
- 2-Aminoethylphosphonate [extracellular space] ⇌ 2-Aminoethylphosphonate [periplasm]. AEP transport via diffusion extracellular to periplasm, no gene assigned.
- D-Alanyl-D-alanine [extracellular space] ⇌ D-Alanyl-D-alanine [periplasm]. D-alanyl-D-alanine (DalaDala) transport via diffusion (extracellular to periplasm), no gene assigned.
- L-Alanine [extracellular space] ⇌ L-Alanine [periplasm]. L-alanine transport via diffusion (extracellular to periplasm), no gene assigned.
- D-Allose [extracellular space] ⇌ D-Allose [periplasm]. Allose transport via diffusion (extracellular to periplasm), no gene assigned.
- N-Acetyl-D-glucosamine(anhydrous)N-Acetylmuramic acid [extracellular space] ⇌ N-Acetyl-D-glucosamine(anhydrous)N-Acetylmuramic acid [periplasm]. GlcNAc-anhMurNAc transport via diffusion (extracellular to periplasm), no gene assigned.
- Arbutin [extracellular space] → Arbutin [periplasm]. Arbutin transport via diffusion (extracellular to periplasm), no gene assigned.
- L-Arginine [extracellular space] ⇌ L-Arginine [periplasm]. L-arginine transport via diffusion (extracellular to periplasm), no gene assigned.
- L-Asparagine [extracellular space] ⇌ L-Asparagine [periplasm]. L-asparagine transport via diffusion (extracellular to periplasm), no gene assigned.
- Calcium [extracellular space] ⇌ Calcium [periplasm]. Calcium (Ca+2) transport via diffusion (extracellular to periplasm) (EC 3.6.3.8), encoded by k79_111_9.
- Cadmium [extracellular space] ⇌ Cadmium [periplasm]. Cadmium (Cd+2) transport via diffusion (extracellular to periplasm), no gene assigned.
- N,N'-diacetylchitobiose [extracellular space] ⇌ N,N'-diacetylchitobiose [periplasm]. Chitobiose transport via diffusion (extracellular to periplasm), no gene assigned.
- Chloramphenicol [extracellular space] ⇌ Chloramphenicol [periplasm]. Chloramphenicol transport via diffusion (extracellular to periplasm), no gene assigned.
- CO2 [extracellular space] ⇌ CO2 [periplasm]. CO2 transport via diffusion (extracellular to periplasm), spontaneous (no gene).
- L-Carnitine [extracellular space] ⇌ L-Carnitine [periplasm]. L-carnitine transport via diffusion (extracellular to periplasm), no gene assigned.
- Cytidine [extracellular space] ⇌ Cytidine [periplasm]. Cytidine transport via diffusion (extracellular to periplasm), no gene assigned.
- DAMP [extracellular space] ⇌ DAMP [periplasm]. DAMP transport via diffusion (extracellular to periplasm), no gene assigned.
- DCMP [extracellular space] ⇌ DCMP [periplasm]. DCMP transport via diffusion (extracellular to periplasm), no gene assigned.
- 2-Dehydro-3-deoxy-D-gluconate [extracellular space] ⇌ 2-Dehydro-3-deoxy-D-gluconate [periplasm]. 2-dehydro-3-deoxy-D-gluconate transport via diffusion (extracellular to periplasm), no gene assigned.
- DTMP [extracellular space] ⇌ DTMP [periplasm]. DTMP transport via diffusion (extracellular to periplasm), no gene assigned.
- DUMP [extracellular space] ⇌ DUMP [periplasm]. DUMP transport via diffusion (extracellular to periplasm), no gene assigned.
- Fe2+ [extracellular space] ⇌ Fe2+ [periplasm]. Iron (II) transport via diffusion (extracellular to periplasm), encoded by k79_82_81.
- Sn-Glycero-3-phosphocholine [extracellular space] ⇌ Sn-Glycero-3-phosphocholine [periplasm]. Glycero-3-phosphocholine transport via diffusion (extracellular to periplasm), no gene assigned.
- Sn-Glycero-3-phosphoethanolamine [extracellular space] ⇌ Sn-Glycero-3-phosphoethanolamine [periplasm]. Glycero-3-phosphoethanolamine transport via diffusion (extracellular to periplasm), no gene assigned.
- Glycerophosphoglycerol [extracellular space] ⇌ Glycerophosphoglycerol [periplasm]. Glycerophoglycerol transport via diffusion (extracellular to periplasm), no gene assigned.
- Sn-Glycero-3-phospho-1-inositol [extracellular space] ⇌ Sn-Glycero-3-phospho-1-inositol [periplasm]. Glycero-3-phospho-1-inositol transport via diffusion (extracellular to periplasm), no gene assigned.
- Glycerophosphoserine [extracellular space] ⇌ Glycerophosphoserine [periplasm]. Glycerophosphserine transport via diffusion (extracellular to periplasm), no gene assigned.
- D-Glucuronate [extracellular space] ⇌ D-Glucuronate [periplasm]. D-glucuronat transport via diffusion (extracellular to periplasm), no gene assigned.
- L-Glutamine [extracellular space] ⇌ L-Glutamine [periplasm]. L-glutamine transport via diffusion (extracellular to periplasm), no gene assigned.
- Glycine betaine [extracellular space] ⇌ Glycine betaine [periplasm]. Glycine betaine transport via diffusion (extracellular to periplasm), no gene assigned.
- Glycerol 2-phosphate [extracellular space] ⇌ Glycerol 2-phosphate [periplasm]. Glycerol-2-phosphate transport via diffusion (extracellular to periplasm), no gene assigned.
- Glycine [extracellular space] ⇌ Glycine [periplasm]. Glycine transport via diffusion (extracellular to periplasm), no gene assigned.
- Guanosine [extracellular space] ⇌ Guanosine [periplasm]. Guanosine transport via diffusion (extracellular to periplasm), no gene assigned.
- H2O [extracellular space] ⇌ H2O [periplasm]. H2O transport via diffusion (extracellular to periplasm), spontaneous (no gene).
- Hydrogen sulfide [extracellular space] ⇌ Hydrogen sulfide [periplasm]. H2s transport via diffusion (extracellular to periplasm), no gene assigned.
- Hydrogen [extracellular space] ⇌ Hydrogen [periplasm]. Hydrogen transport via diffusion (extracellular to periplasm), encoded by k79_103_102 and k79_103_103 and k79_103_111.
- Mercury charged 2 [extracellular space] ⇌ Mercury charged 2 [periplasm]. Mercury (Hg+2) transport via diffusion (extracellular to periplasm), no gene assigned.
- L-Histidine [extracellular space] ⇌ L-Histidine [periplasm]. L-histidine transport via diffusion (extracellular to periplasm), no gene assigned.
- Myo-Inositol [extracellular space] ⇌ Myo-Inositol [periplasm]. Inositol transport via diffusion (extracellular to periplasm), no gene assigned.
- L-alanine-L-glutamate [extracellular space] ⇌ L-alanine-L-glutamate [periplasm]. L-alanyl-L-glutamate transport via diffusion (extracellular to periplasm), no gene assigned.
- Lactose [extracellular space] ⇌ Lactose [periplasm]. Lactose transport via diffusion (extracellular to periplasm), no gene assigned.
- L-Lysine [extracellular space] ⇌ L-Lysine [periplasm]. L-lysine transport via diffusion (extracellular to periplasm), no gene assigned.
- 2(alpha-D-Mannosyl)-D-glycerate [extracellular space] ⇌ 2(alpha-D-Mannosyl)-D-glycerate [periplasm]. 2-O-alpha-mannosyl-D-glycerate transport via diffusion (extracellular to periplasm), no gene assigned.
- D-Mannose [extracellular space] ⇌ D-Mannose [periplasm]. D-mannose transport via diffusion (extracellular to periplasm), no gene assigned.
- Methanol [extracellular space] ⇌ Methanol [periplasm]. Methanol transport via diffusion (extracellular to periplasm), spontaneous (no gene).
- D-Methionine [extracellular space] ⇌ D-Methionine [periplasm]. D-methionine transport via diffusion (extracellular to periplasm), no gene assigned.
- Magnesium [extracellular space] ⇌ Magnesium [periplasm]. Magnesium (Mg+2) transport via diffusion (extracellular to periplasm), encoded by k79_82_62.
- Ammonium [extracellular space] ⇌ Ammonium [periplasm]. Ammonia transport via diffusion (extracellular to periplasm), spontaneous (no gene).
- Nickel [extracellular space] ⇌ Nickel [periplasm]. Nickel transport via diffusion (extracellular to periplasm), no gene assigned.
- NMN [extracellular space] ⇌ NMN [periplasm]. NMN transport via diffusion (extracellular to periplasm), no gene assigned.
- Nitrite [extracellular space] ⇌ Nitrite [periplasm]. Nitrite transport via diffusion (extracellular to periplasm), no gene assigned.
- Nitrate [extracellular space] ⇌ Nitrate [periplasm]. Nitrate transport via diffusion (extracellular to periplasm), no gene assigned.
- O2 [extracellular space] ⇌ O2 [periplasm]. Oxygen transport via diffusion (extracellular to periplasm), spontaneous (no gene).
- Ornithine [extracellular space] ⇌ Ornithine [periplasm]. Ornithine transport via diffusion (extracellular to periplasm), no gene assigned.
- Phenylacetaldehyde [extracellular space] ⇌ Phenylacetaldehyde [periplasm]. Phenethylacetaldehyde transport via diffusion (extracellular to periplasm), no gene assigned.
- Phenethylamine [extracellular space] ⇌ Phenethylamine [periplasm]. Phenethylamine transport via diffusion (extracellular to periplasm), no gene assigned.
- L-Prolinylglycine [extracellular space] ⇌ L-Prolinylglycine [periplasm]. L-Prolinylglycine transport via diffusion (extracellular to periplasm), no gene assigned.
- L-Proline [extracellular space] ⇌ L-Proline [periplasm]. L-proline transport via diffusion (extracellular to periplasm), no gene assigned.
- Pseudouridine [extracellular space] ⇌ Pseudouridine [periplasm]. Pseudouridine transport via diffusion (extracellular to periplasm), no gene assigned.
- Putrescine [extracellular space] ⇌ Putrescine [periplasm]. Putrescine transport via diffusion (extracellular to periplasm), no gene assigned.
- Alpha-D-Ribose 5-phosphate [extracellular space] ⇌ Alpha-D-Ribose 5-phosphate [periplasm]. Ribose 5-phosphate transport via diffusion (extracellular to periplasm), no gene assigned.
- Raffinose [extracellular space] ⇌ Raffinose [periplasm]. Raffinose transport transport via diffusion extracellular to periplasm, no gene assigned.
- Selenate [extracellular space] ⇌ Selenate [periplasm]. Selenate transport via diffusion (extracellular to periplasm), no gene assigned.
- Selenite [extracellular space] ⇌ Selenite [periplasm]. Selenite transport via diffusion (extracellular to periplasm), no gene assigned.
- Sulfite [extracellular space] ⇌ Sulfite [periplasm]. Sulfite transport via diffusion (extracellular to periplasm), no gene assigned.
- Sulfate [extracellular space] ⇌ Sulfate [periplasm]. Sulfate transport via diffusion (extracellular to periplasm), encoded by k79_74_54.
- Sucrose [extracellular space] ⇌ Sucrose [periplasm]. Sucrose transport transport via diffusion (extracellular to periplasm), no gene assigned.
- D-Tagatose [extracellular space] ⇌ D-Tagatose [periplasm]. D Tagatose transport via diffusion extracellular to periplasm, no gene assigned.
- Tetrathionate [extracellular space] ⇌ Tetrathionate [periplasm]. Tetrathionate transport via diffusion extracellular to periplasm, no gene assigned.
- L-Threonine O-3-phosphate [extracellular space] ⇌ L-Threonine O-3-phosphate [periplasm]. Phospho-L-threonine transport via diffusion (extracellular to periplasm), no gene assigned.
- Trehalose [extracellular space] ⇌ Trehalose [periplasm]. Trehalose transport via diffusion (extracellular to periplasm), no gene assigned.
- UDPglucose [extracellular space] ⇌ UDPglucose [periplasm]. UDPglucose transport via diffusion (extracellular to periplasm), no gene assigned.
- Urate [extracellular space] ⇌ Urate [periplasm]. Uric acid transport, no gene assigned.
- Uracil [extracellular space] ⇌ Uracil [periplasm]. Uracil transport via diffusion (extracellular to periplasm), no gene assigned.
- D-Xylose [extracellular space] ⇌ D-Xylose [periplasm]. D-xylose transport via diffusion (extracellular to periplasm), no gene assigned.

Genes: k79_111_9, k79_82_81, k79_103_102, k79_103_103, k79_103_111, k79_82_62, k79_74_54

Subsystem: Transport, Outer Membrane Porin